Histidine metabolism in Lacticaseibacillus rhamnosus
Subsystem of Lactobacillus rhamnosus strain 988_LRHA (Tjmoutinho/Lactobacillus), a genome-scale metabolic model of Lacticaseibacillus rhamnosus. It holds 15 reactions and 15 genes.
The model file names no subsystems; reactions are grouped by the subsystem or pathway that their identifiers have in BiGG, VMH, KEGG or MetaCyc, so a group may be only a fragment of its pathway.

reaction | equation | compartment | EC | gene rule | PMID
rxn02320_c: 5-Amino-2-oxopentanoate:2-oxoglutarate aminotransferase | 2-Oxoglutarate + L-histidinol-phosphate <=> L-Glutamate + imidazole acetol-phosphate | cytosol | 2.6.1.9 | 47715__SBML_DOTtSBML_DOT__peg_._1544 or 47715__SBML_DOTtSBML_DOT__peg_._2350 | -
rxn00375_c: N-Formyl-L-glutamate amidohydrolase | H2O + N-Formyl-L-glutamate <=> L-Glutamate + Formate | cytosol | 3.5.1.68 | 47715__SBML_DOTtSBML_DOT__peg_._405 | -
rxn01639_c: N-Formimino-L-glutamate formiminohydrolase | L-Glutamate + Formamide => H2O + N-Formimino-L-glutamate | cytosol | 3.5.3.8 | 47715__SBML_DOTtSBML_DOT__peg_._2462 | -
rxn01641_c: 5-Formiminotetrahydrofolate:L-glutamate N-formiminotransferase | L-Glutamate + 5-Formiminotetrahydrofolate <=> Tetrahydrofolate + N-Formimino-L-glutamate | cytosol | 2.1.2.5 | 47715__SBML_DOTtSBML_DOT__peg_._1621 | -
rxn00376_c: N-Formyl-L-aspartate amidohydrolase | H2O + N-Formyl-L-aspartate <=> L-Aspartate + Formate | cytosol | 3.5.1.15, 3.5.1.8 | 47715__SBML_DOTtSBML_DOT__peg_._2150 | -
rxn00789_c: 1-(5-phospho-D-ribosyl)-ATP:diphosphate phospho-alpha-D-ribosyl-transferase | ATP + PRPP => PPi + H+ + Phosphoribosyl-ATP | cytosol | 2.4.2.17 | 47715__SBML_DOTtSBML_DOT__peg_._2349 | -
rxn02834_c: Phosphoribosyl-ATP pyrophosphohydrolase | H2O + Phosphoribosyl-ATP => PPi + 2 H+ + Phosphoribosyl-AMP | cytosol | 3.6.1.31 | (47715__SBML_DOTtSBML_DOT__peg_._1542 or 47715__SBML_DOTtSBML_DOT__peg_._1543) and 47715__SBML_DOTtSBML_DOT__peg_._1542 | -
rxn02835_c: 1-(5-phospho-D-ribosyl)-AMP 1,6-hydrolase | H2O + Phosphoribosyl-AMP <=> phosphoribosylformiminoaicar-phosphate | cytosol | 3.5.4.19 | (47715__SBML_DOTtSBML_DOT__peg_._1542 or 47715__SBML_DOTtSBML_DOT__peg_._1543) and 47715__SBML_DOTtSBML_DOT__peg_._1542 | -
rxn03175_c: N-(5'-Phospho-D-ribosylformimino)-5-amino-1- (5''-phospho-D-ribosyl)-4-imidazolecarboxamide ketol-isomerase | H+ + phosphoribosylformiminoaicar-phosphate <=> phosphoribulosylformimino-AICAR-phosphate | cytosol | 5.3.1.16 | 47715__SBML_DOTtSBML_DOT__peg_._1540 | -
rxn03135_c: Imidazole-glycerol-3-phosphate synthase | L-Glutamine + phosphoribulosylformimino-AICAR-phosphate => L-Glutamate + 2 H+ + D-erythro-imidazol-glycerol-phosphate + AICAR | cytosol | 2.4.2.-, 4.1.3.-, 4.3.2.10 | 47715__SBML_DOTtSBML_DOT__peg_._1541 | -
rxn02473_c: D-erythro-1-(Imidazol-4-yl)glycerol 3-phosphate hydro-lyase | D-erythro-imidazol-glycerol-phosphate => H2O + imidazole acetol-phosphate | cytosol | 4.2.1.19 | 47715__SBML_DOTtSBML_DOT__peg_._1538 | -
rxn02160_c: L-Histidinol-phosphate phosphohydrolase | H2O + L-histidinol-phosphate => Phosphate + L-Histidinol | cytosol | 3.1.3.15 | 47715__SBML_DOTtSBML_DOT__peg_._1226 | -
rxn02159_c: L-Histidinol:NAD+ oxidoreductase | NAD + L-Histidinol <=> NADH + H+ + L-Histidinal | cytosol | 1.1.1.23 | 47715__SBML_DOTtSBML_DOT__peg_._2347 or 47715__SBML_DOTtSBML_DOT__peg_._2347 | -
rxn00863_c: L-Histidinal:NAD+ oxidoreductase | H2O + NAD + L-Histidinal => NADH + 2 H+ + L-Histidine | cytosol | 1.1.1.23 | 47715__SBML_DOTtSBML_DOT__peg_._2347 or 47715__SBML_DOTtSBML_DOT__peg_._2347 | -
rxn02353_c: beta-Alanyl-N(pai)-methyl-L-histidine hydrolase | H2O + Anserine <=> beta-Alanine + 1-Methylhistidine | cytosol | 3.4.13.20, 3.4.13.5 | 47715__SBML_DOTtSBML_DOT__peg_._1820 | -

Genes: 47715__SBML_DOTtSBML_DOT__peg_._1544, 47715__SBML_DOTtSBML_DOT__peg_._2350, 47715__SBML_DOTtSBML_DOT__peg_._2349, 47715__SBML_DOTtSBML_DOT__peg_._1226, 47715__SBML_DOTtSBML_DOT__peg_._2347, 47715__SBML_DOTtSBML_DOT__peg_._405, 47715__SBML_DOTtSBML_DOT__peg_._1542, 47715__SBML_DOTtSBML_DOT__peg_._1543, 47715__SBML_DOTtSBML_DOT__peg_._1820, 47715__SBML_DOTtSBML_DOT__peg_._1540, 47715__SBML_DOTtSBML_DOT__peg_._2150, 47715__SBML_DOTtSBML_DOT__peg_._1541, 47715__SBML_DOTtSBML_DOT__peg_._2462, 47715__SBML_DOTtSBML_DOT__peg_._1538, 47715__SBML_DOTtSBML_DOT__peg_._1621